Fructose and mannose metabolism in [Clostridium] sp. CAG:389 (metagenomic species pangenome msp_1139)
Subsystem of Gut microbiome atlas model msp_1139, a genome-scale metabolic model of [Clostridium] sp. CAG:389 (metagenomic species pangenome msp_1139). It holds 7 reactions.
The model file names no subsystems; reactions are grouped by the subsystem or pathway that their identifiers have in BiGG, VMH, KEGG or MetaCyc, so a group may be only a fragment of its pathway.

1. D-Glucitol:NAD+ 2-oxidoreductase (rxn00634), EC 1.1.1.14, 1.1.1.15
   NAD + Sorbitol ⇌ NADH + H+ + D-Fructose  (cytosol)

2. Protein-N(pai)-phosphohistidine:sugar N(pai)-phosphotransferase (rxn06348), EC 2.7.1.69
   H+ + D-Fructose + Protein N-pros-phosphohistidine → D-fructose-1-phosphate + Protein histidine  (cytosol)

3. ATP:D-fructose-1-phosphate 6-phosphotransferase (rxn01492), EC 2.7.1.56
   ATP + D-fructose-1-phosphate → ADP + D-fructose-1,6-bisphosphate  (cytosol)

4. D-Fructose 1-phosphate D-glyceraldehyde-3-phosphate-lyase (rxn01870), EC 4.1.2.13
   D-fructose-1-phosphate → Glycerone-phosphate + D-Glyceraldehyde  (cytosol)

5. L-Rhamnulose-1-phosphate lactaldehyde-lyase (rxn01621), EC 4.1.2.19
   L-Rhamnulose 1-phosphate ⇌ Glycerone-phosphate + L-Lactaldehyde  (cytosol)

6. D-sorbitol-6-phosphate:NAD 2-oxidoreductase (rxn03886), EC 1.1.1.140
   NAD + Sorbitol 6-phosphate ⇌ NADH + H+ + D-fructose-6-phosphate  (cytosol)

7. Protein-N(pai)-phosphohistidine:sugar N(pai)-phosphotransferase (rxn06201), EC 2.7.1.69
   H+ + D-Mannose + Protein N-pros-phosphohistidine → D-mannose-6-phosphate + Protein histidine  (cytosol)